Cysteine and methionine metabolism in Gardnerella vaginalis
Subsystem of 2702.95 (emmamglass/bacterialvaginosis_interactions), a genome-scale metabolic model of Gardnerella vaginalis. It holds 20 reactions and 20 genes.
The model file names no subsystems; reactions are grouped by the subsystem or pathway that their identifiers have in BiGG, VMH, KEGG or MetaCyc, so a group may be only a fragment of its pathway.
Identifiers like btp:D805_1494 are KEGG genes, often of other species, which seem to stand in for this genome's matching genes.

1. 5'-methylthioadenosine nucleosidase, EC 3.2.2.16, 3.2.2.9
   5-Methylthioadenosine + H2O ⇌ 5-Methylthio-D-ribose + Adenine  (cytosol)
   Genes: btp:D805_1494 or bka:AH68_01980 or bfm:BP422_16595

2. S-Adenosyl-L-homocysteine homocysteinylribohydrolase, EC 3.2.2.9
   S-Adenosyl-homocysteine + H2O ⇌ S-Ribosylhomocysteine + Adenine  (cytosol)
   Genes: btp:D805_1494 or bka:AH68_01980 or bfm:BP422_16595

3. S-(5-deoxy-D-ribos-5-yl)-L-homocysteine homocysteine-lyase[(4S)-4,5-dihydroxypentan-2,3-dione-forming], EC 4.4.1.21
   S-Ribosylhomocysteine → N-(3-Oxododecanoyl)homoserine lactone + Homocysteine  (cytosol)
   Genes: badl:BADO_0505

4. 5-Methyltetrahydrofolate:L-homocysteine S-methyltransferase, EC 2.1.1.13
   Homocysteine + 5-Methyltetrahydrofolate ⇌ L-Methionine + Tetrahydrofolate  (cytosol)
   Genes: daa:AKL17_2636

5. Methionine Adenosyltransferase, EC 2.5.1.6
   H2O + ATP + L-Methionine → S-Adenosyl-L-methionine + Phosphate + PPi + H+  (cytosol)
   Genes: btp:D805_1161

6. DNA (cytosine-5-)-methyltransferase, EC 2.1.1.37
   DNA cytosine + S-Adenosyl-L-methionine ⇌ DNA 5-methylcytosine + S-Adenosyl-homocysteine + H+  (cytosol)
   Genes: mho:MHO_0360 or cbac:JI75_05965 or ank:AnaeK_3948

7. ADENOSYLHOMOCYSTEINASE-RXN, EC 3.3.1.1
   H2O + S-Adenosyl-homocysteine ⇌ Homocysteine + Adenosine  (cytosol)
   Genes: bka:AH68_02010

8. 5-Methyltetrahydropteroyltriglutamate---Homocysteine S-Methyltransferase, EC 2.1.1.14
   Homocysteine + 5-Methyltetrahydropteroyltri-L-glutamate → L-Methionine + Tetrahydropteroyltri-L-glutamate  (cytosol)
   Genes: bcat:BBCT_0859 or ard:AXF14_09265

9. 2-keto-4-methylthiobutyrate transamination, EC 2.6.1.5, 2.6.1.57
   4-methylthio 2-oxobutyrate + L-Glutamate ⇌ 2-Oxoglutarate + L-Methionine  (cytosol)
   Genes: mdv:C5Q96_00430

10. L-Cysteate:2-oxoglutarate aminotransferase, EC 2.6.1.1
   L-Cysteate + 2-Oxoglutarate ⇌ 3-Sulfopyruvate + L-Glutamate  (cytosol)
   Genes: bgx:ESN35_09405

11. 3-Sulfino-L-Alanine:2-Oxoglutarate Aminotransferase, EC 2.6.1.1
   3-Sulfinoalanine + 2-Oxoglutarate ⇌ 3-Sulfinopyruvate + L-Glutamate  (cytosol)
   Genes: bgx:ESN35_09405

12. CGT, EC 2.6.1.1, 2.6.1.3
   L-Glutamate + Mercaptopyruvate ⇌ 2-Oxoglutarate + L-Cysteine  (cytosol)
   Genes: bgx:ESN35_09405

13. L-Cysteine Hydrogen-Sulfide-Lyase (Deaminating; Pyruvate-Forming), EC 4.1.99.1, 4.4.1.1, 4.4.1.28
   H2O + L-Cysteine → NH3 + Pyruvate + H+ + H2S  (cytosol)
   Genes: lbw:C3V36_14425 or badl:BADO_0519

14. L-Cystine L-Cysteine-Lyase (Deaminating), EC 4.4.1.1, 4.4.1.8
   L-Cystine + H2O ⇌ Thiocysteine + NH3 + Pyruvate  (cytosol)
   Genes: lbw:C3V36_14425 or badl:BADO_0519

15. O-Acetyl-L-Homoserine:Hydrogen Sulfide S-(3-Amino-3-Carboxypropyl)Transferase, EC 2.5.1.49, 4.2.99.10
   H2S + O-Acetyl-L-homoserine → Acetate + Homocysteine  (cytosol)
   Genes: bbp:BBPR_1213

16. O-Acetyl-L-Serine Sulfhydrylase, EC 2.5.1.47, 2.5.1.65
   H2S + O-Acetyl-L-serine → Acetate + L-Cysteine  (cytosol)

17. Beta-cystathionase, EC 4.4.1.8
   (2R)-2-azaniumyl-4-{[(2R)-2-azaniumyl-2-carboxylatoethyl]sulfanyl}butanoate + H2O → NH3 + Pyruvate + Homocysteine  (cytosol)
   Genes: lbw:C3V36_14425 or badl:BADO_0519

18. Homoserine O-Succinyltransferase, EC 2.3.1.46
   Succinyl-CoA + L-Homoserine → O-Succinyl-L-homoserine + CoA  (cytosol)
   Genes: bgx:ESN35_01705 or mfc:BRM9_1357

19. Acetyl-CoA:L-homoserine O-acetyltransferase, EC 2.3.1.31
   Acetyl-CoA + L-Homoserine → CoA + O-Acetyl-L-homoserine  (cytosol)
   Genes: bgx:ESN35_01705 or mfc:BRM9_1357

20. 3-Mercaptolactate:NAD+ oxidoreductase, EC 1.1.1.27
   3-Mercaptolactate + NAD ⇌ Mercaptopyruvate + NADH + H+  (cytosol)
   Genes: bpsp:AH67_06555